One subsystem of miBC2022_Pumilibacter_muris_CLA_AA_M08-draft (thh32/MiMiC2), a genome-scale metabolic model of an organism or community that the file does not name: 4 reactions and 4 genes.

reaction | equation | compartment | EC | gene rule | PMID
L-Tryptophan:2-oxoglutarate aminotransferase | 2-Oxoglutarate + L-Tryptophan <=> L-Glutamate + Indolepyruvate | cytosol | 2.6.1.1, 2.6.1.57, 2.6.1.27 | NODE_2_length_407529_cov_358.911617_253705_252524 or NODE_3_length_264418_cov_367.729160_204916_205986 | -
L-Phenylalanine:2-oxoglutarate aminotransferase | 2-Oxoglutarate + L-Phenylalanine <=> L-Glutamate + Phenylpyruvate | cytosol | 2.6.1.1, 2.6.1.57, 2.6.1.27 | NODE_2_length_407529_cov_358.911617_253705_252524 or NODE_2_length_407529_cov_358.911617_192367_191366 or NODE_3_length_264418_cov_367.729160_204916_205986 | -
5-Hydroxy-L-tryptophan:2-oxoglutarate aminotransferase | 2-Oxoglutarate + 5-Hydroxy-L-tryptophan <=> L-Glutamate + 5-Hydroxyindolepyruvate | cytosol | 2.6.1.1, 2.6.1.57, 2.6.1.27 | NODE_2_length_407529_cov_358.911617_253705_252524 or NODE_3_length_264418_cov_367.729160_204916_205986 | -
Propane-1,3-diol:NAD+ 1-oxidoreductase | H+ + NADH + Propanal <=> NAD + Optal | cytosol | 1.1.1.202 | NODE_4_length_220726_cov_371.739609_109329_111899 | -

Subsystem: L-tyrosine degradation III